BiGGr 562_46721: Metabolite Repair
Organism: Escherichia coli (genome 562.46721)
8 reactions and 2 genes.
The model file names no subsystems; reactions are grouped by the subsystem or pathway that their identifiers have in BiGG, VMH, KEGG or MetaCyc, so a group may be only a fragment of its pathway.

- ADP(3-) + (S)-NADPHX(4-) => adenosine 5'-monophosphate(2-) + hydron + NADPH(4-) + hydrogenphosphate in the cytosol. NADPHX dehydratase, encoded by FLICKFKO_04889.
- water + NADPH(4-) => (R)-NADPHX(4-) in the cytosol. NADPH hydratase, encoded by FLICKFKO_02297.
- (R)-NADPHX(4-) <=> (S)-NADPHX(4-) in the cytosol. NADPHX epimerase, encoded by FLICKFKO_04889.
- water + NADPH(4-) => (S)-NADPHX(4-) in the cytosol. NADPH hydratase, encoded by FLICKFKO_02297.
- water + NADH(2-) => (R)-NADHX(2-) in the cytosol. NADH hydratase, encoded by FLICKFKO_02297.
- (S)-NADHX(2-) <=> (R)-NADHX(2-) in the cytosol. NADHX epimerase, encoded by FLICKFKO_04889.
- ADP(3-) + (S)-NADHX(2-) => adenosine 5'-monophosphate(2-) + hydron + NADH(2-) + hydrogenphosphate in the cytosol. NADHX dehydratase, encoded by FLICKFKO_04889.
- water + NADH(2-) => (S)-NADHX(2-) in the cytosol. NADH hydratase, encoded by FLICKFKO_02297.

Genes: FLICKFKO_04889, FLICKFKO_02297